Eicosanoid metabolism in Homo sapiens
Subsystem of modelDecompSCT_new2 (opencobra/COBRA.papers), a genome-scale metabolic model of Homo sapiens. It holds 107 reactions and 48 genes.

reaction | equation | compartment | EC | gene rule | PMID
RE1978 | H2O + Anandamide ⇌ Arachidonate + Ethanolamine | several | - | - | -
Arachidonate 12-Lipoxygenase | Oxygen + Arachidonate → 12-Hydroperoxyeicosa-5,8,10,14-tetraenoate | several | - | ALOX12 | -
Arachidonate 15-Lipoxygenase | Oxygen + Arachidonate → 15S-Hydroperoxyeicosatetraenoate | several | 1.13.11.33 | ALOX15B or ALOX15 | -
RE3490 | 15S-Hydroperoxyeicosatetraenoate ⇌ H2O + 15(S)-(15R)-15-Hydroxyeicosa-5Z,8Z,11Z,13E,17Z-Pentaenoate | several | - | - | -
Arachidonate 5-Lipoxygenase | Oxygen + Arachidonate → 5(S)-Hydroperoxyeicosatetraenoic Acid | several | 1.13.11.34 | ALOX5 | -
Arachidonate 5-Lipoxygenase | 5(S)-Hydroperoxyeicosatetraenoic Acid → H2O + Leukotriene A4 | several | 1.13.11.34 | ALOX5 | -
Leukotriene A-4 Hydrolase | H2O + Leukotriene A4 → Leukotriene B4 | several | 3.3.2.6 | LTA4H | -
Cytochrome P450 4F12/4F2 | Oxygen + H+ + NADPH + Leukotriene B4 → H2O + NADP+ + W-Hydroxyl Leukotriene B4 | several | - | CYP4F3 or CYP4F2 or CYP4F12 | -
Cytochrome P450 Leukotriene B4 | 1.5 Oxygen + NADPH + W-Hydroxyl Leukotriene B4 → 2 H2O + NADP+ + W-Carboxy Leukotriene B4 | several | - | - | -
Aldehyde Dehydrogenase (NAD+) | H2O + NAD+ + 20-Oxo-Leukotriene B4 ⇌ 2 H+ + NADH + W-Carboxy Leukotriene B4 | several | - | ALDH9A1 or ALDH3A1 | -
RE3016 | H2O + H+ + W-Carboxy Leukotriene B4 ⇌ 20-Trihydroxy-Leukotriene-B4 | several | - | - | -
Carbonyl Reductase (NADPH) | H+ + NADPH + W-Carboxy Leukotriene B4 ⇌ NADP+ + 20-COOH-10,11-Dihydro-Leukotriene B4 | several | - | CBR3 or CBR1 | -
RE3437 | 10,11-Dihydro-20-Trihydroxy-Leukotriene B4 ⇌ H2O + H+ + 20-COOH-10,11-Dihydro-Leukotriene B4 | several | - | - | -
Alcohol Dehydrogenase | NAD+ + W-Hydroxyl Leukotriene B4 ⇌ H+ + NADH + 20-Oxo-Leukotriene B4 | several | - | ADHFE1 | -
RE3017 | H2O + 20-Oxo-Leukotriene B4 ⇌ 20-Dihydroxyleukotriene B4 | several | - | - | -
Leukotriene-B4 20-Monooxygenase | Oxygen + H+ + NADPH + 20-Dihydroxyleukotriene B4 → H2O + NADP+ + 20-Trihydroxy-Leukotriene-B4 | several | - | - | -
Leukotriene-B4 20-Monooxygenase | Oxygen + H+ + NADPH + W-Hydroxyl Leukotriene B4 → H2O + NADP+ + 20-Dihydroxyleukotriene B4 | several | - | - | -
MAR08561 | Oxygen + W-Hydroxyl Leukotriene B4 → H2O + H+ + W-Carboxy Leukotriene B4 | several | - | - | -
Carbonyl Reductase (NADPH) | NAD+ + Leukotriene B4 ⇌ H+ + NADH + 12-Oxo-Leukotriene B4 | several | - | CBR3 or CBR1 | -
RE3430 | H+ + NADH + 12-Oxo-Leukotriene B4 ⇌ NAD+ + 10,11-Dihydro-12-Oxo-Ltb4 | several | - | CBR1 | -
Carbonyl Reductase (NADPH) | H+ + NADPH + 10,11-Dihydro-12-Oxo-Ltb4 ⇌ NADP+ + 10,11-Dihydro-Leukotriene B4 | several | - | CBR3 or CBR1 | -
RE3431 | 10,11-Dihydro-Leukotriene B4 ⇌ 10,11-Dihydro-12-Epi-Leukotriene B4 | several | - | - | -
Carbonyl Reductase (NADPH) | H+ + NADPH + 10,11-Dihydro-12-Oxo-Ltb4 ⇌ NADP+ + 10,11-Dihydro-12-Epi-Leukotriene B4 | several | - | DHRS4 | -
Leukotriene-B4 20-Monooxygenase | Oxygen + H+ + NADPH + 10,11-Dihydro-12-Epi-Leukotriene B4 → H2O + NADP+ + 20-Oh-10,11-Dihydro-Leukotriene B4 | several | - | - | -
Leukotriene-B4 20-Monooxygenase | Oxygen + H+ + NADPH + 20-Oh-10,11-Dihydro-Leukotriene B4 → H2O + NADP+ + 10,11-Dihydro-20-Dihydroxy-Leukotriene B4 | several | - | - | -
Leukotriene-B4 20-Monooxygenase | Oxygen + H+ + NADPH + 10,11-Dihydro-20-Dihydroxy-Leukotriene B4 → H2O + NADP+ + 10,11-Dihydro-20-Trihydroxy-Leukotriene B4 | several | - | - | -
Long-Chain-Fatty-Acid- Coenzyme A Ligase | ATP + CoA + 10,11-Dihydro-12-Epi-Leukotriene B4 ⇌ AMP + Diphosphate + 10,11-Dihydro-Ltb4 Coenzyme A | several | - | ACSL4 or ACSL3 or ACSL1 or ACSL5 or ACSL6 | -
Long-Chain-Fatty-Acid- Coenzyme A Ligase | ATP + CoA + 10,11-Dihydro-Leukotriene B4 ⇌ AMP + Diphosphate + 10,11-Dihydro-Ltb4 Coenzyme A | several | - | ACSL6 | -
Leukotriene C4 Synthase | Leukotriene A4 + Reduced Glutathione → Leukotriene C4 | several | 4.4.1.20 | LTC4S or MGST3 or LTC4S or MGST2 | -
Gamma-Glutamyltransferase 5 | H2O + Leukotriene C4 ⇌ L-Glutamate + Leukotriene D4 | several | 3.4.19.14 | GGT5 | -
Gamma-Glutamyltransferase | L-Glutamate + Leukotriene E4 ⇌ H2O + Leukotriene F4 | several | 2.3.2.- | - | -
Leukotriene C4 Carboxypeptidase | H2O + Leukotriene C4 ⇌ Glycine + Leukotriene F4 | several | - | - | -
Leukotriene D4 Dipeptidase | H2O + Leukotriene D4 ⇌ Glycine + Leukotriene E4 | several | 3.4.14.6 | - | -
Cytochrome P450 4B1 | Oxygen + H+ + NADPH + Arachidonate → H2O + NADP+ + 12 Hydroxy Arachidonic Acid | several | - | CYP2F1 | -
Cytochrome P450 4F12/4F2 | Oxygen + H+ + NADPH + Arachidonate → H2O + NADP+ + W-Hydroxyl Arachidonic Acid | several | - | CYP4F12 | -
Cytochrome P450 4F8 | Oxygen + H+ + NADPH + Arachidonate → H2O + NADP+ + 18 Hydroxy Arachidonic Acid | several | - | CYP4F8 | -
Prostaglandin G/H Synthase | 2 Oxygen + H+ + NADPH + Arachidonate → H2O + NADP+ + Prostaglandin H2 | several | - | PTGS2 or PTGS1 | -
Prostaglandin-H2 D-Isomerase [Precursor] | Prostaglandin H2 ⇌ Prostaglandin D2 | several | 5.3.99.2 | PTGDS or HPGDS | -
RE2079 | Prostaglandin D2 ⇌ H2O + Prostaglandin J2 | several | - | - | -
RE2080 | Prostaglandin J2 ⇌ H2O + 15-Deoxy-Prostaglandin J2 | several | - | - | -
RE3423 | Delta12-Prostaglandin J2 ⇌ H2O + 15-Deoxy-Prostaglandin J2 | several | - | - | -
RE3421 | Prostaglandin J2 ⇌ Delta12-Prostaglandin J2 | several | - | - | -
RE3524 | Prostaglandin D2 ⇌ H2O + Delta12-Prostaglandin J2 | several | - | - | -
HMR 1373 | Delta12-Prostaglandin J2 ⇌ Prostaglandin J2 | several | - | - | -
HMR 1332 | H2O + Prostaglandin J2 ⇌ Prostaglandin D2 | several | - | - | -
RE3422 | Prostaglandin D2 ⇌ H2O + 15-Deoxy-Pgd2 | several | - | - | -
RE3535 | 2 H+ + Prostaglandin D2 ⇌ H2O + 9-Deoxy-Delta12-Prostaglandin D2 | several | - | - | -
HMR_1383 | H2O + 9-Deoxy-Delta12-Prostaglandin D2 ⇌ 2 H+ + Prostaglandin D2 | several | - | - | -
(5Z, 13E)- (15S)-9Alpha, 11Alpha, 15-Trihydroxyprosta-5, 13-Dienoate:NADP+ 11-Oxidoreductase | H+ + NADPH + Prostaglandin D2 ⇌ NADP+ + Prostaglandin F2Alpha | several | - | AKR1C3 | -
Prostaglandin-F Synthase | NADP+ + Prostaglandin F2Alpha ⇌ H+ + NADPH + Prostaglandin H2 | several | - | - | -
Prostaglandin E Synthase | Prostaglandin H2 ⇌ Prostaglandin E2 | several | 5.3.99.3 | PTGES2 or PTGES2 or PTGES or PTGES2 or PTGES or PTGES2 | -
Carbonyl Reductase [NADPH] 1 | H+ + NADPH + Prostaglandin E2 → NADP+ + Prostaglandin F2Alpha | several | 1.1.1.189 | CBR1 | -
Formation of 15-Keto-Prostaglandin F2A | NAD+ + Prostaglandin F2Alpha ⇌ H+ + NADH + 15-Keto-Prostaglandin F2A | several | - | HPGD | -
HMR 1325 | NAD+ + Prostaglandin F2Alpha → H+ + NADH + Prostaglandin H2 | several | - | AKR1C3 | -
Prostaglandin I2 Synthase | Prostaglandin H2 ⇌ Prostaglandin I2 | several | 5.3.99.4 | PTGIS | -
RE2958 | H2O + Prostaglandin I2 ⇌ 6-Oxo-Prostaglandin F1Alpha | several | - | - | -
HMR 1318 | 6-Oxo-Prostaglandin F1Alpha ⇌ H2O + Prostaglandin I2 | several | - | - | -
HMR_1320 | Hydrogen Peroxide + H+ + NADH + 6-Oxo-Prostaglandin F1Alpha ⇌ H2O + Oxygen + NAD+ + Prostaglandin-F1Alpha | several | - | - | -
Thromboxane-A Synthase | Prostaglandin H2 → Thromboxane A2 | several | 5.3.99.5 | TBXAS1 | -
Formation of Thromboxane B2 | H2O + Thromboxane A2 ⇌ Thromboxane B2 | several | - | - | -
NAD Dependent 11-Hydroxythromboxane B2 Dehydrogenase | NAD+ + Thromboxane B2 → H+ + NADH + 11-Dehydrothromboxane B2 | several | - | - | -
HMR 1317 | H+ + NADH + 11-Dehydrothromboxane B2 ⇌ NAD+ + 9S,11,15S-Trihydroxy-Thromboxa-5Z,13E-Dien-1-Oic Acid | several | - | - | -
HMR 1315 | H2O + Thromboxane A2 ⇌ 9S,11,15S-Trihydroxy-Thromboxa-5Z,13E-Dien-1-Oic Acid | several | - | - | -
Thromboxane-A Synthase | Prostaglandin H2 ⇌ 2 H+ + Malonic Dialdehyde + (12S)-12-hydroxyheptadeca-5,8,10-trienoic acid (12S-HHT) | several | - | - | -
Prostaglandin-E Synthase | Prostaglandin H2 → Prostaglandin E2 | several | - | PTGES3 or PTGES2 or PTGES | -
RE2069 | Prostaglandin E2 ⇌ H2O + Prostaglandin-B2 | several | - | - | -
Prostaglandin-A1 Delta-Isomerase | Prostaglandin-C2 ⇌ Prostaglandin-B2 | several | - | - | -
RE2078 | Prostaglandin E2 ⇌ H2O + Prostaglandin-A2 | several | - | - | -
RE3566 | Prostaglandin-A2 ⇌ Prostaglandin-C2 | several | - | - | -
HMR 1321 | H2O + Prostaglandin-A2 ⇌ Prostaglandin E2 | several | - | RPP14 or SCARF2 | -
RE3449C | 5 H+ + 3 Arachidonate + 5 Superoxide ⇌ 4 H2O + 3 9-Peroxy-5Z,7E,11Z,14Z-Eicosatetraenoate | several | - | - | -
RE3452C | 5 H+ + 3 Arachidonate + 5 Superoxide ⇌ 4 H2O + 3 12-Peroxy-5Z,8Z,10E,14Z-Eicosatetraenoate | several | - | - | -
RE3458C | 5 H+ + 3 Arachidonate + 5 Superoxide ⇌ 4 H2O + 3 11-Peroxy-5Z,8Z,12E,14Z-Eicosatetraenoate | several | - | - | -
Prostaglandin-Endoperoxide Synthase | 2 Oxygen + Arachidonate → Prostaglandin-G2 | several | - | PTGS2 or PTGS1 | -
Prostaglandin-Endoperoxide Synthase | 2 H+ + Prostaglandin-G2 → H2O + Prostaglandin H2 | several | - | PTGS2 or PTGS1 | -
RE3022 | 12-Oxo-20-Trihydroxy-Leukotriene B4 ⇌ H2O + H+ + 12-Oxo-20-Carboxy-Leukotriene B4 | several | - | - | -
Carbonyl Reductase (NADPH) | H+ + NADPH + 12-Oxo-20-Carboxy-Leukotriene B4 ⇌ NADP+ + 12-Oxo-10,11-Dihydro-20-Cooh-Ltb4 | several | - | CBR3 or CBR1 | -
Carbonyl Reductase (NADPH) | NADP+ + 6-Trans-Leukotriene B4 (5S,12R-Dihydroxy-6E,8E,10E,14Z-Eicosatetraenoic Acid) ⇌ H+ + NADPH + 5-Oxo-6-Trans-Leukotriene B4 | several | - | CBR3 or CBR1 | -
Carbonyl Reductase (NADPH) | NADP+ + 6E-12-Epi-Leukotriene B4 (5S,12S-Dihydroxy-6E,8E,10E,14Z-Eicosatetraenoic Acid) ⇌ H+ + NADPH + 5-Oxo-6E-12-Epi-Leukotriene B4 | several | - | DHRS4 | -
Unspecific Monooxygenase | NADP+ + 6,7-Dihydro-Leukotriene B4 ⇌ H+ + NADPH + 6,7-Dihydro-5-Oxo-Leukotriene B4 | several | - | - | -
Long-Chain-Fatty-Acid- Coenzyme A Ligase | ATP + CoA + 6,7-Dihydro-5-Oxo-Leukotriene B4 ⇌ AMP + Diphosphate + 5-Oxo-12(R)-Hydroxy-Eicosa-8E,10E,14Z-Trienoyl Coenzyme A | several | - | ACSL6 | -
Acyl Coenzyme A Oxidase | Oxygen + 5-Oxo-12(R)-Hydroxy-Eicosa-8E,10E,14Z-Trienoyl Coenzyme A → Hydrogen Peroxide + 5-Oxo-12(R)-Hydroxy-Eicosa-2E,8E,10E,14Z-Tetraenoyl Coenzyme A | several | - | ACOX1 | -
Enoyl Coenzyme A Hydratase | H2O + 5-Oxo-12(R)-Hydroxy-Eicosa-2E,8E,10E,14Z-Tetraenoyl Coenzyme A ⇌ 3(S),12(R)-Dihydroxy-5-Oxo-Eicosa-8E,10E,14Z-Trienoyl Coenzyme A | several | - | ECHS1 or HADHA or EHHADH or HADHB | -
3-Hydroxyacyl Coenzyme A Dehydrogenase | NAD+ + 3(S),12(R)-Dihydroxy-5-Oxo-Eicosa-8E,10E,14Z-Trienoyl Coenzyme A ⇌ H+ + NADH + 3,5-Dioxo-12(R)-Hydroxy-Eicosa-8E,10E,14Z-Trienoyl Coenzyme A | several | - | HSD17B10 | -
Acetyl Coenzyme A C-Acyltransferase | CoA + 3,5-Dioxo-12(R)-Hydroxy-Eicosa-8E,10E,14Z-Trienoyl Coenzyme A ⇌ Acetyl Coenzyme A + 3-Oxo-10(R)-Hydroxy-Octadeca-6E,8E,12Z-Trienoyl Coenzyme A | several | - | ACAA2 or HADHB or HADHA | -
Palmitoyl Coenzyme A Hydrolase | H2O + 3-Oxo-10(R)-Hydroxy-Octadeca-6E,8E,12Z-Trienoyl Coenzyme A ⇌ H+ + CoA + 3-Oxo-10(R)-Hydroxy-Octadeca-6E,8E,12Z-Trienoate | several | - | ACOT6 or ACOT1 or BAAT | -
Acetyl Coenzyme A C-Acyltransferase | CoA + 3,5-Dioxo-12(S)-Hydroxy-Eicosa-8E,10E,14Z-Trienoyl Coenzyme A ⇌ Acetyl Coenzyme A + 3-Oxo-10(S)-Hydroxy-Octadeca-6E,8E,12Z-Trienoyl Coenzyme A | several | - | ACAA2 or HADHB or HADHA | -
Palmitoyl Coenzyme A Hydrolase | H2O + 3-Oxo-10(S)-Hydroxy-Octadeca-6E,8E,12Z-Trienoyl Coenzyme A ⇌ H+ + CoA + 3-Oxo-10(S)-Hydroxy-Octadeca-6E,8E,12Z-Trienoate | several | - | ACOT6 or ACOT1 or BAAT | -
Long-Chain-Fatty-Acid- Coenzyme A Ligase | ATP + CoA + 6,7-Dihydro-5-Oxo-12-Epi-Leukotriene B ⇌ AMP + Diphosphate + 5-Oxo-12(R)-Hydroxy-Eicosa-8E,10E,14Z-Trienoyl Coenzyme A | several | - | ACSL4 or ACSL3 or ACSL1 or ACSL5 or ACSL6 | -
Long-Chain-Fatty-Acid- Coenzyme A Ligase | ATP + CoA + 6,7-Dihydro-5-Oxo-12-Epi-Leukotriene B ⇌ AMP + Diphosphate + 5-Oxo-12(S)-Hydroxy-Eicosa-8E,10E,14Z-Trienoyl Coenzyme A | several | - | ACSL6 | -
Acyl Coenzyme A Oxidase | Oxygen + 5-Oxo-12(S)-Hydroxy-Eicosa-8E,10E,14Z-Trienoyl Coenzyme A → Hydrogen Peroxide + 5-Oxo-12(S)-Hydroxy-Eicosa-2E,8E,10E,14Z-Tetraenoyl Coenzyme A | several | - | ACOX1 | -
Enoyl Coenzyme A Hydratase | H2O + 5-Oxo-12(S)-Hydroxy-Eicosa-2E,8E,10E,14Z-Tetraenoyl Coenzyme A ⇌ 3(S),12(S)-Dihydroxy-5-Oxo-Eicosa-8E,10E,14Z-Trienoyl Coenzyme A | several | - | ECHS1 or HADHA or EHHADH or HADHB | -
3-Hydroxyacyl Coenzyme A Dehydrogenase | NAD+ + 3(S),12(S)-Dihydroxy-5-Oxo-Eicosa-8E,10E,14Z-Trienoyl Coenzyme A ⇌ H+ + NADH + 3,5-Dioxo-12(S)-Hydroxy-Eicosa-8E,10E,14Z-Trienoyl Coenzyme A | several | - | HSD17B10 | -
Arachidonate 5-Lipoxygenase | Oxygen + Timnodonic Acid C20:5, N-3 → 5-Hydroperoxy-Epa | several | - | - | -
RE3486 | 5-Hydroperoxy-Epa ⇌ H2O + Leukotriene A5 | several | - | - | -
Leukotriene-A4 Hydrolase | H2O + Leukotriene A5 ⇌ Leukotriene B5 | several | - | - | -
RE3493 | 2 H+ + 5-Hydroperoxy-Epa ⇌ H2O + (+-)-5-Hydroxy-6E,8Z,11Z,14Z,17Z-Eicosapentaenoic Acid | several | - | - | -
Prostaglandin-Endoperoxide Synthase | Oxygen + Timnodonic Acid C20:5, N-3 → 15(S)-Hydroperoxy-Epe | several | - | - | -
Prostaglandin-E Synthase | Prostaglandin H3 ⇌ Prostaglandin-E3 | several | - | - | -
Prostaglandin-Endoperoxide Synthase | 2 Oxygen + (8Z,11Z,14Z)-Eicosatrienoic Acid → Prostaglandin G1 | several | - | - | -
Prostaglandin-E Synthase | Prostaglandin H1 ⇌ Prostaglandin E1 | several | - | - | -
RE3568 | Prostaglandin E1 ⇌ H2O + Prostaglandin-A1 | several | - | - | -
RE3556 | Prostaglandin-A1 ⇌ Prostaglandin-C1 | several | 5.3.3.9 | - | -
Prostaglandin-A1 Delta-Isomerase | Prostaglandin-C1 ⇌ Prostaglandin-B1 | several | - | - | -
Arachidonate 15-Lipoxygenase | Oxygen + Dihomo-Gamma-Linolenate → 15-Hydroperoxyeicosa-8Z,11Z,13E-Trienoate | several | - | ALOX15 or ALOX15B | -
RE3570 | 2 H+ + 15-Hydroperoxyeicosa-8Z,11Z,13E-Trienoate ⇌ H2O + 15-Hydroxy-(8Z,11Z,13E)-Eicosatrienoate | several | - | - | -
Prostaglandin-Endoperoxide Synthase | 2 Oxygen + Dihomo-Gamma-Linolenate → Prostaglandin G1 | several | - | PTGS2 or PTGS1 | -

Genes: ALOX12, ALOX15B, ALOX15, ALOX5, CBR1, GGT5, LTA4H, LTC4S, MGST3, MGST2, CYP2F1, CYP4F12, CYP4F3, CYP4F2, CYP4F8, PTGDS, HPGDS, PTGES2, PTGES, PTGIS, PTGS2, PTGS1, TBXAS1, CBR3, ADHFE1, ALDH9A1, ALDH3A1, DHRS4, ACOX1, ACSL6, ACSL4, ACSL3, ACSL1, ACSL5, ACAA2, HADHB, HADHA, ECHS1, EHHADH, HSD17B10, ACOT6, ACOT1, BAAT, HPGD, PTGES3, RPP14, SCARF2, AKR1C3